Pathway: Alanine, aspartate and glutamate metabolism - Klebsiella pneumoniae subsp. pneumoniae KPNIH29
KEGG pathway kpv00250
Organism: Klebsiella pneumoniae subsp. pneumoniae KPNIH29 (Prokaryotes > Bacteria > Enterobacteria > Klebsiella)
The steps and any description are KEGG's general ones. This genome's genes are matched to them by orthology.
Only part of this genome's gene assignments is listed here.
Class: Metabolism > Amino acid metabolism

GABA (gamma-Aminobutyrate) shunt (module M00027, partly present)
1. L-Glutamate => 4-Aminobutanoate. Reaction R00261.
2. 4-Aminobutanoate <=> Succinate semialdehyde. 4-Aminobutanoate + 2-Oxoglutarate <=> Succinate semialdehyde + L-Glutamate (R01648, EC 2.6.1.19). Catalysed by 4-aminobutyrate aminotransferase: KPNIH29_24660; 4-aminobutyrate aminotransferase / (S)-3-amino-2-methylpropionate transaminase / 5-aminovalerate transaminase: KPNIH29_05150.
3. Succinate semialdehyde => Succinate. Succinate semialdehyde + NAD+ + H2O <=> Succinate + NADH + H+ (R00713, EC 1.2.1.16, 1.2.1.24). Catalysed by succinate-semialdehyde dehydrogenase / glutarate-semialdehyde dehydrogenase: KPNIH29_03375, gabD (KPNIH29_05155), gabD (KPNIH29_09440); succinate-semialdehyde dehydrogenase: KPNIH29_12930. Alternatively: Succinate semialdehyde + NADP+ + H2O <=> Succinate + NADPH + H+ (R00714, EC 1.2.1.16, 1.2.1.79). Catalysed by succinate-semialdehyde dehydrogenase / glutarate-semialdehyde dehydrogenase: KPNIH29_03375, gabD; succinate-semialdehyde dehydrogenase: KPNIH29_12930.

Further reactions
- L-Glutamate <=> Ammonia + 2-Oxoglutarate. L-Glutamate + NAD+ + H2O <=> 2-Oxoglutarate + Ammonia + NADH + H+ (R00243, EC 1.4.1.3). Catalysed by glutamate dehydrogenase (NAD(P)+): KPNIH29_11890.
- L-Glutamate <=> Ammonia + 2-Oxoglutarate. L-Glutamate + NADP+ + H2O <=> 2-Oxoglutarate + Ammonia + NADPH + H+ (R00248, EC 1.4.1.13, 1.4.1.3, 1.4.1.4). Catalysed by glutamate dehydrogenase (NAD(P)+): KPNIH29_11890; glutamate dehydrogenase (NADP+): KPNIH29_10755; glutamate synthase (NADPH) large chain: gltB (KPNIH29_23670); glutamate synthase (NADPH) small chain: KPNIH29_23675.
- L-Glutamine + 2-Oxoglutarate => L-Glutamate. 2 L-Glutamate + NADP+ <=> L-Glutamine + 2-Oxoglutarate + NADPH + H+ (R00114, EC 1.4.1.13). Catalysed by glutamate synthase (NADPH) large chain: gltB; glutamate synthase (NADPH) small chain: KPNIH29_23675.
- L-Glutamate => L-Glutamine. ATP + L-Glutamate + Ammonia <=> ADP + Orthophosphate + L-Glutamine (R00253, EC 6.3.1.2). Catalysed by glutamine synthetase: glnA (KPNIH29_00155).
- L-Glutamine => Ammonia + L-Glutamate. L-Glutamine + H2O <=> L-Glutamate + Ammonia (R00256, EC 3.5.1.2, 6.3.5.5). Catalysed by glutaminase: KPNIH29_12935; carbamoyl-phosphate synthase large subunit: carB (KPNIH29_04015); carbamoyl-phosphate synthase small subunit: KPNIH29_04010.
- L-Glutamine => Carbamoyl phosphate. 2 ATP + L-Glutamine + HCO3- + H2O <=> 2 ADP + Orthophosphate + L-Glutamate + Carbamoyl phosphate (R00575, EC 6.3.5.5). Catalysed by carbamoyl-phosphate synthase large subunit: carB; carbamoyl-phosphate synthase small subunit: KPNIH29_04010.
- 2-Oxoglutaramate => 2-Oxoglutarate. 2-Oxoglutaramate + H2O <=> 2-Oxoglutarate + Ammonia (R00269, EC 3.5.1.3). Catalysed by omega-amidase: KPNIH29_05040.
- L-Glutamine => D-Glucosamine 6-phosphate. L-Glutamine + D-Fructose 6-phosphate <=> L-Glutamate + D-Glucosamine 6-phosphate (R00768, EC 2.6.1.16). Catalysed by glutamine---fructose-6-phosphate transaminase (isomerizing): KPNIH29_26315.
- L-Glutamine => 5-Phosphoribosylamine. 5-Phosphoribosylamine + Diphosphate + L-Glutamate <=> L-Glutamine + 5-Phospho-alpha-D-ribose 1-diphosphate + H2O (R01072, EC 2.4.2.14). Catalysed by amidophosphoribosyltransferase: KPNIH29_18825.
- (S)-1-Pyrroline-5-carboxylate <=> L-Glutamate. (S)-1-Pyrroline-5-carboxylate + NAD+ + 2 H2O <=> L-Glutamate + NADH + H+ (R00707, EC 1.2.1.88). Catalysed by RHH-type transcriptional regulator, proline utilization regulon repressor / proline dehydrogenase / delta 1-pyrroline-5-carboxylate dehydrogenase: putA (KPNIH29_09590).
- (S)-1-Pyrroline-5-carboxylate <=> L-Glutamate. (S)-1-Pyrroline-5-carboxylate + NADP+ + 2 H2O <=> L-Glutamate + NADPH + H+ (R00708, EC 1.2.1.88). Catalysed by RHH-type transcriptional regulator, proline utilization regulon repressor / proline dehydrogenase / delta 1-pyrroline-5-carboxylate dehydrogenase: putA.
- L-Alanine <=> Pyruvate. L-Alanine + 2-Oxoglutarate <=> Pyruvate + L-Glutamate (R00258, EC 2.6.1.2). Catalysed by alanine-synthesizing transaminase: KPNIH29_18710.
- 2-Oxosuccinamate => Oxaloacetate. 2-Oxosuccinamate + H2O <=> Oxaloacetate + Ammonia (R00348, EC 3.5.1.3). Catalysed by omega-amidase: KPNIH29_05040.
- L-Aspartate <=> Oxaloacetate. L-Aspartate + 2-Oxoglutarate <=> Oxaloacetate + L-Glutamate (R00355, EC 2.6.1.1). Catalysed by aspartate aminotransferase: KPNIH29_09195.
- L-Aspartate => Oxaloacetate. L-Aspartate + H2O + Oxygen <=> Oxaloacetate + Ammonia + Hydrogen peroxide (R00357, EC 1.4.3.16). Catalysed by L-aspartate oxidase: KPNIH29_19875.
- L-Aspartate => L-Asparagine. ATP + L-Aspartate + Ammonia <=> AMP + Diphosphate + L-Asparagine (R00483, EC 6.3.1.1). Catalysed by aspartate--ammonia ligase: KPNIH29_00015.
- L-Asparagine => L-Aspartate. L-Asparagine + H2O <=> L-Aspartate + Ammonia (R00485, EC 3.5.1.1). Catalysed by L-asparaginase: KPNIH29_10525, ansA (KPNIH29_10720); L-asparaginase / beta-aspartyl-peptidase: KPNIH29_08695.
- L-Aspartate => Fumarate. L-Aspartate <=> Fumarate + Ammonia (R00490, EC 4.3.1.1). Catalysed by aspartate ammonia-lyase: aspA (KPNIH29_02000).
- L-Aspartate <=> L-Asparagine. ATP + L-Aspartate + L-Glutamine + H2O <=> AMP + Diphosphate + L-Asparagine + L-Glutamate (R00578, EC 6.3.5.4). Catalysed by asparagine synthase (glutamine-hydrolysing): asnB (KPNIH29_07835).
- L-Aspartate => N6-(1,2-Dicarboxyethyl)-AMP. GTP + IMP + L-Aspartate <=> GDP + Orthophosphate + N6-(1,2-Dicarboxyethyl)-AMP (R01135, EC 6.3.4.4). Catalysed by adenylosuccinate synthase: KPNIH29_02275.
- N6-(1,2-Dicarboxyethyl)-AMP => Fumarate. N6-(1,2-Dicarboxyethyl)-AMP <=> Fumarate + AMP (R01083, EC 4.3.2.2). Catalysed by adenylosuccinate lyase: KPNIH29_10095.
- L-Aspartate => N-Carbamoyl-L-aspartate. Carbamoyl phosphate + L-Aspartate <=> Orthophosphate + N-Carbamoyl-L-aspartate (R01397, EC 2.1.3.2). Catalysed by aspartate carbamoyltransferase catalytic subunit: KPNIH29_02710.
- L-Aspartate => N-(L-Arginino)succinate. ATP + L-Citrulline + L-Aspartate <=> AMP + Diphosphate + N-(L-Arginino)succinate (R01954, EC 6.3.4.5). Catalysed by argininosuccinate synthase: KPNIH29_23445.
- N-(L-Arginino)succinate => Fumarate. N-(L-Arginino)succinate <=> Fumarate + L-Arginine (R01086, EC 4.3.2.1). Catalysed by argininosuccinate lyase: KPNIH29_00495.
